Roseibacterium-elongatum (paromita98/RECONSTRUCTION-OF-GENOME-SCALE-METABOLIC-MODEL): serotonin degradation
Organism: Roseicyclus elongatus
41 reactions and 11 genes.

reaction | equation | compartment | EC | gene rule | PMID
2,5-dioxopentanoate:NADP+ 5-oxidoreductase | H2O + NADP + 2,5-Dioxopentanoate ⇌ 2 H+ + 2-Oxoglutarate + NADPH | cytosol | 1.2.1.3, 1.1.1.70 | NZ_CP004372_1_1262271_1260901 or NZ_CP004372_1_2198519_2197092 or NZ_CP004372_1_3537424_3536006 or NZ_CP004372_1_561584_560139 or NZ_CP004372_1_776110_774680 | -
Ethanol:NAD+ oxidoreductase | NAD + Ethanol ⇌ H+ + NADH + Acetaldehyde | cytosol | 1.1.1.1 | - | -
Acetaldehyde:NAD+ oxidoreductase | H2O + NAD + Acetaldehyde → 2 H+ + NADH + Acetate | cytosol | 1.2.1.3, 1.1.1.70 | NZ_CP004372_1_1262271_1260901 or NZ_CP004372_1_1632638_1631514 or NZ_CP004372_1_2198519_2197092 or NZ_CP004372_1_3537424_3536006 or NZ_CP004372_1_561584_560139 or NZ_CP004372_1_776110_774680 | -
3-aminopropanal:NAD+ oxidoreductase | 2 H+ + NADH + beta-Alanine ⇌ H2O + NAD + 3-Aminopropanal | cytosol | 1.2.1.3, 1.1.1.70 | NZ_CP004372_1_1262271_1260901 or NZ_CP004372_1_1632638_1631514 or NZ_CP004372_1_2198519_2197092 or NZ_CP004372_1_3537424_3536006 or NZ_CP004372_1_561584_560139 or NZ_CP004372_1_776110_774680 | -
Glycerol:NAD+ oxidoreductase | NAD + Glycerol ⇌ H+ + NADH + D-Glyceraldehyde | cytosol | 1.1.1.1 | - | -
D-Glyceraldehyde:NAD+ oxidoreductase | H2O + NAD + D-Glyceraldehyde → 2 H+ + NADH + Glycerate | cytosol | 1.2.1.3, 1.1.1.70 | NZ_CP004372_1_1262271_1260901 or NZ_CP004372_1_2198519_2197092 or NZ_CP004372_1_3537424_3536006 or NZ_CP004372_1_561584_560139 or NZ_CP004372_1_776110_774680 | -
4-Aminobutyraldehyde:NAD+ oxidoreductase | H2O + NADP + 4-Aminobutanal → 2 H+ + NADPH + GABA | cytosol | 1.2.1.3, 1.1.1.70 | NZ_CP004372_1_1262271_1260901 or NZ_CP004372_1_2198519_2197092 or NZ_CP004372_1_3537424_3536006 or NZ_CP004372_1_561584_560139 or NZ_CP004372_1_776110_774680 | -
Retinol:NAD+ oxidoreductase | NAD + Retinol ⇌ H+ + NADH + Retinal | cytosol | 1.1.1.105 | NZ_CP004372_1_1499462_1498662 | -
Tryptamine:oxygen oxidoreductase(deaminating)(flavin-containing) | H2O + O2 + Tryptamine → H2O2 + NH3 + Indoleacetaldehyde | cytosol | 1.4.3.22 | - | -
Indole-3-acetaldehyde:NAD+ oxidoreductase | H2O + NAD + Indoleacetaldehyde ⇌ 2 H+ + NADH + Indoleacetate | cytosol | 1.2.1.3, 1.1.1.70 | NZ_CP004372_1_1262271_1260901 or NZ_CP004372_1_2198519_2197092 or NZ_CP004372_1_3537424_3536006 or NZ_CP004372_1_561584_560139 or NZ_CP004372_1_776110_774680 | -
Propane-1,3-diol:NAD+ 1-oxidoreductase | H+ + NADH + Propanal ⇌ NAD + Optal | cytosol | 1.1.1.1 | - | -
4-aminobutanal:NAD+ 1-oxidoreductase | H2O + NAD + 4-Aminobutanal → 2 H+ + NADH + GABA | cytosol | 1.2.1.3, 1.1.1.70 | NZ_CP004372_1_1262271_1260901 or NZ_CP004372_1_2198519_2197092 or NZ_CP004372_1_3537424_3536006 or NZ_CP004372_1_561584_560139 or NZ_CP004372_1_776110_774680 | -
Phenylethylalcohol:NAD+ oxidoreductase | NAD + 2-phenylethanol ⇌ H+ + NADH + alpha-Tolualdehyde | cytosol | 1.1.1.1 | - | -
2-Propyn-1-al:NAD+ oxidoreductase | H2O + NAD + 2-Propyn-1-al ⇌ 2 H+ + NADH + Propynoate | cytosol | 1.2.1.3, 1.1.1.70 | NZ_CP004372_1_1262271_1260901 or NZ_CP004372_1_2198519_2197092 or NZ_CP004372_1_3537424_3536006 or NZ_CP004372_1_561584_560139 or NZ_CP004372_1_776110_774680 | -
D-Glucuronolactone:NAD+ oxidoreductase | 2 H2O + NAD + Glucurone → 3 H+ + NADH + D-Glucarate | cytosol | 1.2.1.3, 1.1.1.70 | NZ_CP004372_1_1262271_1260901 or NZ_CP004372_1_2198519_2197092 or NZ_CP004372_1_3537424_3536006 or NZ_CP004372_1_561584_560139 or NZ_CP004372_1_776110_774680 | -
4-Trimethylammoniobutanal:NAD+ 1-oxidoreductase | H2O + NAD + 4-Trimethylammoniobutanal ⇌ 2 H+ + NADH + gamma-butyrobetaine | cytosol | 1.2.1.47 | NZ_CP004372_1_1262271_1260901 or NZ_CP004372_1_1632611_1631493 or NZ_CP004372_1_2198498_2197077 or NZ_CP004372_1_3537403_3535997 or NZ_CP004372_1_561584_560139 or NZ_CP004372_1_776110_774680 | -
3,4-Dihydroxyphenylacetaldehyde:NAD+ oxidoreductase | H2O + NAD + Protocatechuatealdehyde ⇌ 2 H+ + NADH + Homoprotocatechuate | cytosol | 1.2.1.3, 1.1.1.70 | NZ_CP004372_1_1262271_1260901 or NZ_CP004372_1_1632638_1631514 or NZ_CP004372_1_2198519_2197092 or NZ_CP004372_1_3537424_3536006 or NZ_CP004372_1_561590_560148 or NZ_CP004372_1_776110_774680 | -
(S)-Methylmalonate semialdehyde:NAD+ oxidoreductase | H2O + NAD + 3-Oxo-2-methylpropanoate ⇌ 2 H+ + NADH + Methylmalonate | cytosol | 1.2.1.3, 1.1.1.70 | NZ_CP004372_1_1262271_1260901 or NZ_CP004372_1_2198519_2197092 or NZ_CP004372_1_3537424_3536006 or NZ_CP004372_1_561584_560139 or NZ_CP004372_1_776110_774680 | -
Imidazole acetaldehyde:NAD+ oxidoreductase | H2O + NAD + Imidazole acetaldehyde ⇌ 2 H+ + NADH + 4-Imidazoleacetate | cytosol | 1.2.1.3, 1.1.1.70 | NZ_CP004372_1_1262271_1260901 or NZ_CP004372_1_2198519_2197092 or NZ_CP004372_1_3537424_3536006 or NZ_CP004372_1_561584_560139 or NZ_CP004372_1_776110_774680 | -
4-Hydroxyphenylethanol:NAD+ oxidoreductase | NAD + Tyrosol ⇌ H+ + NADH + 4-Hydroxyphenylacetaldehyde | cytosol | 1.1.1.1 | - | -
rxn03282 | NAD + 5beta-Cholestane-3alpha,7alpha,26-triol ⇌ H+ + NADH + 3alpha,7alpha-Dihydroxy-5beta-cholestan-26-al | cytosol | 1.1.1.1 | - | -
3alpha,7alpha-Dihydroxy-5beta-cholestan-26-al:NAD+ oxidoreductase | H2O + NAD + 3alpha,7alpha-Dihydroxy-5beta-cholestan-26-al ⇌ 2 H+ + NADH + 3alpha,7alpha-Dihydroxy-5beta-cholestanate | cytosol | 1.2.1.3, 1.1.1.70 | NZ_CP004372_1_1262271_1260901 or NZ_CP004372_1_2198519_2197092 or NZ_CP004372_1_3537424_3536006 or NZ_CP004372_1_561584_560139 or NZ_CP004372_1_776110_774680 | -
3,4-Dihydroxyphenylethyleneglycol:NAD+ oxidoreductase | NAD + 3,4-Dihydroxyphenylethyleneglycol ⇌ H+ + NADH + 3,4-Dihydroxymandelaldehyde | cytosol | 1.1.1.1 | - | -
3,4-Dihydroxymandelaldehyde:NAD+ oxidoreductase | H2O + NAD + 3,4-Dihydroxymandelaldehyde ⇌ 2 H+ + NADH + Dihydroxymandelic acid | cytosol | 1.2.1.3, 1.1.1.70 | NZ_CP004372_1_1262271_1260901 or NZ_CP004372_1_1632638_1631514 or NZ_CP004372_1_2198519_2197092 or NZ_CP004372_1_3537424_3536006 or NZ_CP004372_1_561584_560139 or NZ_CP004372_1_776110_774680 | -
3-Methoxy-4-hydroxyphenylglycolaldehyde:NAD+ oxidoreductase | H2O + NAD + 3-Methoxy-4-hydroxyphenylglycolaldehyde ⇌ 2 H+ + NADH + Vanillylmandelic acid | cytosol | 1.2.1.3, 1.1.1.70 | NZ_CP004372_1_1262271_1260901 or NZ_CP004372_1_1632638_1631514 or NZ_CP004372_1_2198519_2197092 or NZ_CP004372_1_3537424_3536006 or NZ_CP004372_1_561584_560139 or NZ_CP004372_1_776110_774680 | -
5-Hydroxyindoleacetaldehyde:NAD+ oxidoreductase | H2O + NAD + 5-Hydroxyindoleacetaldehyde ⇌ 2 H+ + NADH + 5-Hydroxyindoleacetate | cytosol | 1.2.1.3, 1.1.1.70 | NZ_CP004372_1_1262271_1260901 or NZ_CP004372_1_2198519_2197092 or NZ_CP004372_1_3537424_3536006 or NZ_CP004372_1_561584_560139 or NZ_CP004372_1_776110_774680 | -
N4-Acetylaminobutanal:NAD+ oxidoreductase | H2O + NAD + N4-Acetylaminobutanal ⇌ 2 H+ + NADH + 4-Acetamidobutanoate | cytosol | 1.2.1.3, 1.1.1.70 | NZ_CP004372_1_1262271_1260901 or NZ_CP004372_1_2198519_2197092 or NZ_CP004372_1_3537424_3536006 or NZ_CP004372_1_561584_560139 or NZ_CP004372_1_776110_774680 | -
Chloroacetaldehyde:NAD+ oxidoreductase | H2O + NAD + 2-Chloroethanal ⇌ 2 H+ + NADH + Chloroacetic acid | cytosol | 1.2.1.3, 1.1.1.70 | NZ_CP004372_1_1262271_1260901 or NZ_CP004372_1_2198519_2197092 or NZ_CP004372_1_3537424_3536006 or NZ_CP004372_1_561584_560139 or NZ_CP004372_1_776110_774680 | -
3-Methylbutanol:NAD(P) oxidoreductase | NAD + Isoamyl alcohol ⇌ H+ + NADH + 3-Methylbutanal | cytosol | 1.1.1.1 | - | -
Aldehyde:NAD+ oxidoreductase | H2O + NAD + Perillaldehyde ⇌ 2 H+ + NADH + Perillic acid | cytosol | 1.2.1.3, 1.1.1.70 | NZ_CP004372_1_1262271_1260901 or NZ_CP004372_1_2198519_2197092 or NZ_CP004372_1_3537424_3536006 or NZ_CP004372_1_561584_560139 or NZ_CP004372_1_776110_774680 | -
1-hydroxymethylnaphthalene:NAD+ oxidoreductase | NAD + 1-Naphthalenemethanol ⇌ H+ + NADH + 1-Naphthaldehyde | cytosol | 1.1.1.1 | - | -
(2-naphthyl)methanol:NAD+ oxidoreductase | NAD + (2-Naphthyl)methanol ⇌ H+ + NADH + 2-Naphthaldehyde | cytosol | 1.1.1.1 | - | -
Trichloroethanol:NAD+ oxidoreductase | H+ + NADH + Chloral hydrate → H2O + NAD + Trichloroethanol | cytosol | 1.1.1.1 | - | -
1-octanal dehydrogenase (NAD+) | H2O + NAD + octanal ⇌ 2 H+ + NADH + octanoate | cytosol | 1.2.1.3, 1.1.1.70 | NZ_CP004372_1_1262271_1260901 or NZ_CP004372_1_2198519_2197092 or NZ_CP004372_1_3537424_3536006 or NZ_CP004372_1_561584_560139 or NZ_CP004372_1_776110_774680 | -
fatty aldehyde dehydrogenase | H2O + NAD + 1-Octanal ⇌ 2 H+ + NADH + octanoate | cytosol | 1.2.1.3, 1.1.1.70 | NZ_CP004372_1_1262271_1260901 or NZ_CP004372_1_2198519_2197092 or NZ_CP004372_1_3537424_3536006 or NZ_CP004372_1_561584_560139 or NZ_CP004372_1_776110_774680 | -
alcophosphamide:NAD+ oxidoreductase | H+ + NADH + Aldophosphamide ⇌ NAD + Alcophosphamide | cytosol | 1.1.1.1 | - | -
2-phenyl-1,3-propanediol monocarbamate:NAD+ oxidoreductase | NAD + 2-Phenyl-1,3-propanediol monocarbamate ⇌ H+ + NADH + 3-Carbamoyl-2-phenylpropionaldehyde | cytosol | 1.1.1.1 | - | -
4-hydroxy-5-phenyltetrahydro-1,3-oxazin-2-one:NAD+ oxidoreductase | NAD + 4-Hydroxy-5-phenyltetrahydro-1,3-oxazin-2-one ⇌ H+ + NADH + 5-Phenyl-1,3-oxazinane-2,4-dione | cytosol | 1.1.1.1 | - | -
trans-3-Chloro-2-propene-1-ol:NAD+ oxidoreductase | NAD + trans-3-Chloro-2-propene-1-ol ⇌ H+ + NADH + 3-Chloroallyl aldehyde | cytosol | 1.1.1.1 | - | -
cis-3-Chloro-2-propene-1-ol:NAD+ oxidoreductase | NAD + cis-3-Chloro-2-propene-1-ol ⇌ H+ + NADH + cis-3-Chloroallyl aldehyde | cytosol | 1.1.1.1 | - | -
3-Butyn-1-al:NAD+ oxidoreductase | H2O + NAD + 3-Butyn-1-al ⇌ 2 H+ + NADH + 3-Butynoate | cytosol | 1.2.1.3, 1.1.1.70 | NZ_CP004372_1_1262271_1260901 or NZ_CP004372_1_2198519_2197092 or NZ_CP004372_1_3537424_3536006 or NZ_CP004372_1_561584_560139 or NZ_CP004372_1_776110_774680 | -